Zm_model_may_06_anaerobic_GF_2026_isobutanol (nnguyen3/Zmobilis-OptKnock): Pyruvate Metabolism
Organism: Zymomonas mobilis subsp. mobilis ZM4 = ATCC 31821
8 reactions and 12 genes.

- Acetate + ATP + CoA -> Acetyl-CoA + Diphosphate + AMP in the cytosol. Acetyl-CoA synthetase (EC 6.2.1.1), encoded by ZMO1_ZMO0704.
- NAD+ + CoA + Acetaldehyde <-> H+ + Acetyl-CoA + NADH in the cytosol. Acetaldehyde dehydrogenase (acetylating) (EC 1.2.1.10), encoded by ZMO1_ZMO166.
- Acetyl-CoA + Phosphate <-> Acetyl phosphate + CoA in the cytosol. Phosphotransacetylase (EC 2.3.1.8), no gene assigned.
- 2 Flavodoxin semi oxidized + Pyruvate + CoA <-> 2 Flavodoxin reduced + H+ + Acetyl-CoA + CO2 in the cytosol. Pyruvate synthase, no gene assigned.
- NAD+ + Ethanol <-> H+ + NADH + Acetaldehyde in the cytosol. Alcohol dehydrogenase (ethanol) (EC 1.1.1.1, 1.1.1.71), encoded by ZMO1_ZMO1596 or ZMO1_ZMO1722 or ZMO1_ZMO1236 or ZMO1_ZMO1771 or ZMO1_ZMOp33x021.
- H+ + Oxaloacetate -> Pyruvate + CO2 in the cytosol. Oxaloacetate decarboxylase (EC 1.1.1.38, 1.1.1.40, 4.1.1.3), encoded by ZMO1_ZMO0997.
- Pyruvate + CoA -> Acetyl-CoA + Formate in the cytosol. Pyruvate formate lyase (EC 2.3.1.54), encoded by ZMO1_ZMO1570 or ZMO1_ZMO1569.
- H+ + Formate -> Hydrogen + CO2 in the cytosol. Formate-hydrogen lyase, encoded by ZMO1_ZMO2028 and ZMO1_ZMO0220. Closed in the default model.